Chloroalkane and chloroalkene degradation in Anaeroglobus geminatus (metagenomic species pangenome msp_1034)
Subsystem of Gut microbiome atlas model msp_1034, a genome-scale metabolic model of Anaeroglobus geminatus (metagenomic species pangenome msp_1034). It holds 4 reactions.
The model file names no subsystems; reactions are grouped by the subsystem or pathway that their identifiers have in BiGG, VMH, KEGG or MetaCyc, so a group may be only a fragment of its pathway.

- H2O + 3-Chloroallyl aldehyde → 3 H+ + trans-3-Chloroacrylic acid in the cytosol. rxn03552 (EC 1.2.1.3), no gene assigned.
- H2O + NAD + 2-Chloroethanal → NADH + 2 H+ + Chloroacetic acid in the cytosol. Chloroacetaldehyde:NAD+ oxidoreductase (EC 1.2.1.3), no gene assigned.
- H2O + cis-3-Chloroallyl aldehyde → 3 H+ + cis-3-Chloroacrylic acid in the cytosol. rxn06890 (EC 1.2.1.3), no gene assigned.
- H2O + ATP + H+ + Ethyne + Reducedferredoxin ⇌ ADP + Phosphate + Ethylene + Oxidizedferredoxin in the cytosol. rxn06926 (EC 1.18.6.1), no gene assigned.